De Novo Triacylglycerol Biosynthesis TG(24:0/18:2(9Z,12Z)/14:1(9Z)) (SMP0020388, PW021263)

Organism: Homo sapiens
Category: Metabolic

Reactions:
1. NADH + Dihydroxyacetone phosphate + Hydrogen Ion => NAD + Glycerol 3-phosphate; enzyme: Glycerol-3-phosphate dehydrogenase [NAD(+)], cytoplasmic (GPD1)
2. Tetracosanoyl-CoA + Glycerol 3-phosphate => Coenzyme A + LPA(24:0/0:0); enzyme: Glycerol-3-phosphate acyltransferase 1, mitochondrial (GPAM)
3. Linoleoyl-CoA + LPA(24:0/0:0) => Coenzyme A + PA(24:0/18:2(9Z,12Z)); enzyme: 1-acyl-sn-glycerol-3-phosphate acyltransferase alpha (AGPAT1)
4. Water + PA(24:0/18:2(9Z,12Z)) => DG(24:0/18:2(9Z,12Z)/0:0) + Phosphate; enzyme: Phosphatidate phosphatase LPIN1 (LPIN1)
5. DG(24:0/18:2(9Z,12Z)/0:0) + Myristoleoyl-CoA => Coenzyme A + TG(24:0/18:2(9Z,12Z)/14:1(9Z)); enzyme: Diacylglycerol O-acyltransferase 1 (DGAT1)

Linked pathways:
Glycolysis via Dihydroxyacetone phosphate

Proteins:
Glycerol-3-phosphate acyltransferase 1, mitochondrial (GPAM, Q9HCL2); Glycerol-3-phosphate dehydrogenase [NAD(+)], cytoplasmic (GPD1, P21695); 1-acyl-sn-glycerol-3-phosphate acyltransferase alpha (AGPAT1, Q99943); Diacylglycerol O-acyltransferase 1 (DGAT1, O75907); Phosphatidate phosphatase LPIN1 (LPIN1, Q14693)

Metabolites:
Coenzyme A; DG(24:0/18:2(9Z,12Z)/0:0); Dihydroxyacetone phosphate; Glycerol 3-phosphate; Hydrogen Ion; LPA(24:0/0:0); Linoleoyl-CoA; Myristoleoyl-CoA; NAD; NADH; PA(24:0/18:2(9Z,12Z)); Phosphate; TG(24:0/18:2(9Z,12Z)/14:1(9Z)); Tetracosanoyl-CoA; Water

Description:
A triglyceride (TG, triacylglycerol, TAG, or triacylglyceride) is an ester derived from glycerol and three fatty acids. Triglycerides are the main constituents of body fat in humans and other animals, as well as vegetable fat. They are also present in the blood to enable the bidirectional transference of adipose fat and blood glucose from the liver, and are a major component of human skin oils. (Wikipedia) De novo biosynthesis of triglycerides is also known as the phosphatidic acid pathway, and it is mainly associated with the liver and adipose tissue. All membrane-localized enzymes are coloured dark green in the image. First, dihydroxyacetone phosphate (or glycerone phosphate) from glycolysis is used by the cytosolic enzyme glycerol-3-phosphate dehydrogenase [NAD(+)] to synthesize sn-glycerol 3-phosphate. Second, the mitochondrial outer membrane enzyme glycerol-3-phosphate acyltransferase esterifies an acyl-group to the sn-1 position of sn-glycerol 3-phosphate to form 1-acyl-sn-glycerol 3-phosphate (lysophosphatidic acid or LPA). The next three steps are localized to the endoplasmic reticulum membrane. The enzyme 1-acyl-sn-glycerol-3-phosphate acyltransferase converts LPA into phosphatidic acid (1,2-diacyl-sn-glycerol 3-phosphate) by esterifying an acyl-group to the sn-2 position of the glycerol backbone. Next, magnesium-dependent phosphatidate phosphatase catalyzes the conversion of phosphatidic acid into diacylglycerol. Last, the enzyme diacylglycerol O-acyltransferase synthesizes triacylglycerol from diacylglycerol and a fatty acyl-CoA.

References:
PMID 18238778, PMID 21873652, PMID 16214399, PMID 8944226, PMID 24549054, PMID 7772607, PMID 14702039, PMID 17974005